One subsystem of SRR9275463.asm1 (Gibbons-Lab/2021_microbiome_course_data), a genome-scale metabolic model of an organism or community that the file does not name: 14 reactions and 12 genes.
The model file names no subsystems; reactions are grouped by the subsystem or pathway that their identifiers have in BiGG, VMH, KEGG or MetaCyc, so a group may be only a fragment of its pathway.

1. Sedoheptulose 1,7-bisphosphate D-glyceraldehyde-3-phosphate-lyase, EC 4.1.2.13
   Sedoheptulose 1,7-bisphosphate <=> Dihydroxyacetone phosphate + D-Erythrose 4-phosphate  (cytosol)
   Genes: k141_69_124
   Rhea 30167, 30168; KEGG R01829; MetaNetX MNXR99461

2. Transaldolase, EC 2.2.1.2
   Glyceraldehyde 3-phosphate + Sedoheptulose 7-phosphate <=> D-Erythrose 4-phosphate + D-Fructose 6-phosphate  (cytosol)
   Genes: k141_54_76
   Rhea 17053, 17054; KEGG R01827; MetaNetX MNXR104715

3. Transketolase, EC 2.2.1.1
   D-Erythrose 4-phosphate + D-Xylulose 5-phosphate <=> D-Fructose 6-phosphate + Glyceraldehyde 3-phosphate  (cytosol)
   Genes: k141_54_77
   Rhea 27626, 27627; KEGG R01830; MetaNetX MNXR104869

4. Transketolase, EC 2.2.1.1
   Alpha-D-Ribose 5-phosphate + D-Xylulose 5-phosphate <=> Glyceraldehyde 3-phosphate + Sedoheptulose 7-phosphate  (cytosol)
   Genes: k141_54_77
   MetaNetX MNXR104868

5. Glucose 6-phosphate dehydrogenase, EC 1.1.1.363, 1.1.1.49
   D-Glucose 6-phosphate + NADP+ <=> 6-phospho-D-glucono-1,5-lactone + H+ + NADPH  (cytosol)
   Genes: k141_69_216
   Rhea 15841, 15842; KEGG R00835; MetaNetX MNXR99907

6. 6-phosphogluconolactonase, EC 3.1.1.31
   6-phospho-D-glucono-1,5-lactone + H2O => 6-Phospho-D-gluconate + H+  (cytosol)
   Genes: k141_2_55 or k141_69_214 or k141_69_216
   Rhea 12556, 12557; KEGG R02035; MetaNetX MNXR102539

7. 6-phosphogluconate dehydratase, EC 4.2.1.12
   6-Phospho-D-gluconate => 2-Dehydro-3-deoxy-D-gluconate 6-phosphate + H2O  (cytosol)
   Genes: k141_77_154
   Rhea 17277, 17278; KEGG R02036; MetaNetX MNXR97898

8. 2-dehydro-3-deoxy-phosphogluconate aldolase, EC 4.1.2.14, 4.1.2.55
   2-Dehydro-3-deoxy-D-gluconate 6-phosphate => Glyceraldehyde 3-phosphate + Pyruvate  (cytosol)
   Rhea 17089, 17090; KEGG R05605; MetaNetX MNXR97897

9. Phosphogluconate dehydrogenase, EC 1.1.1.351, 1.1.1.44
   6-Phospho-D-gluconate + NADP+ => CO2 + NADPH + D-Ribulose 5-phosphate  (cytosol)
   Genes: k141_69_213
   Rhea 10116, 10117; KEGG R01528; MetaNetX MNXR100389

10. Ribulose 5-phosphate 3-epimerase, EC 5.1.3.1
   D-Ribulose 5-phosphate <=> D-Xylulose 5-phosphate  (cytosol)
   Genes: k141_54_115
   Rhea 13677, 13678; KEGG R01529; MetaNetX MNXR104083

11. Phosphoketolase (xylulose-5-phosphate utilizing)
   Phosphate + D-Xylulose 5-phosphate => Acetyl phosphate + Glyceraldehyde 3-phosphate + H2O  (cytosol)
   Genes: k141_29_4

12. Ribose-5-phosphate isomerase, EC 5.3.1.6
   Alpha-D-Ribose 5-phosphate <=> D-Ribulose 5-phosphate  (cytosol)
   Genes: k141_9_7
   MetaNetX MNXR104084

13. Glucose 6 phosphate isomerase, EC 5.1.3.15, 5.3.1.9
   D-Glucose 6-phosphate <=> Beta D glucose 6 phosphate  (cytosol)
   Genes: k141_35_31
   MetaNetX MNXR99909

14. Beta-D-Glucose-6-phosphate NADP+ 1-oxoreductase, EC 1.1.1.363, 1.1.1.49
   Beta D glucose 6 phosphate + NADP+ => 6-phospho-D-glucono-1,5-lactone + H+ + NADPH  (cytosol)
   Genes: k141_69_216
   KEGG R02736; MetaNetX MNXR99903

Genes: k141_77_154, k141_69_124, k141_69_216, k141_35_31, k141_69_213, k141_2_55, k141_69_214, k141_29_4, k141_54_115, k141_9_7, k141_54_76, k141_54_77

Subsystem: Pentose phosphate pathway